# Cardiolipin Biosynthesis CL(14:0/18:2(9Z,12Z)/20:5(5Z,8Z,11Z,14Z,17Z)/22:6(4Z,7Z,10Z,13Z,16Z,19Z)) (SMP0201240, PW202933)

Organism: Homo sapiens
Category: Metabolic

## Summary
Cardiolipin (CL) is an important component of the inner mitochondrial membrane where it constitutes about 20% of the total lipid composition. It is essential for the optimal function of numerous enzymes that are involved in mitochondrial energy metabolism (Wikipedia). Cardiolipin biosynthesis occurs mainly in the mitochondria, but there also exists an alternative synthesis route for CDP-diacylglycerol that takes place in the endoplasmic reticulum. This second route may supplement this pathway. All membrane-localized enzymes are coloured dark green in the image. First, dihydroxyacetone phosphate (or glycerone phosphate) from glycolysis is used by the cytosolic enzyme glycerol-3-phosphate dehydrogenase [NAD(+)] to synthesize sn-glycerol 3-phosphate. Second, the mitochondrial outer membrane enzyme glycerol-3-phosphate acyltransferase esterifies an acyl-group to the sn-1 position of sn-glycerol 3-phosphate to form 1-acyl-sn-glycerol 3-phosphate (lysophosphatidic acid or LPA). Third, the enzyme 1-acyl-sn-glycerol-3-phosphate acyltransferase converts LPA into phosphatidic acid (PA or 1,2-diacyl-sn-glycerol 3-phosphate) by esterifying an acyl-group to the sn-2 position of the glycerol backbone. PA is then transferred to the inner mitochondrial membrane to continue cardiolipin synthesis. Fourth, magnesium-dependent phosphatidate cytidylyltransferase catalyzes the conversion of PA into CDP-diacylglycerol. Fifth, CDP-diacylglycerol--glycerol-3-phosphate 3-phosphatidyltransferase synthesizes phosphatidylglycerophosphate (PGP). Sixth, phosphatidylglycerophosphatase and protein-tyrosine phosphatase dephosphorylates PGP to form phosphatidylglycerol (PG). Last, cardiolipin synthase catalyzes the synthesis of cardiolipin by transferring a phosphatidyl group from a second CDP-diacylglycerol to PG. It requires a divalent metal cation cofactor.

## Proteins
Glycerol-3-phosphate dehydrogenase [NAD(+)], cytoplasmic (GPD1, P21695); 1-Acyl-sn-glycerol-3-phosphate acyltransferase epsilon (AGPAT5, Q9NUQ2); Phosphatidate cytidylyltransferase 2 (CDS2, O95674); CDP-diacylglycerol--glycerol-3-phosphate 3-phosphatidyltransferase, mitochondrial (PGS1, Q32NB8); Phosphatidylglycerophosphatase and protein-tyrosine phosphatase 1 (PTPMT1, Q8WUK0); Cardiolipin synthase (CRLS1, Q9UJA2); Glycerol-3-phosphate acyltransferase

## Genes in the diagram
GPAM

## Metabolites
CDP-DG(14:0/18:2(9Z,12Z)); Coenzyme A; Cytidine monophosphate; Cytidine triphosphate; Dihydroxyacetone phosphate; Glycerol 3-phosphate; Hydrogen Ion; Linoleoyl-CoA; LysoPA(14:0/0:0); NAD; NADH; PA(14:0/18:2(9Z,12Z)); PG(16:0/16:0); PGP(14:0/18:2(9Z,12Z)); Phosphate; Pyrophosphate; Tetradecanoyl-CoA ; Water

## Reactions among these elements
1. Dihydroxyacetone phosphate + NADH => Glycerol 3-phosphate + NAD; catalyst: Glycerol-3-phosphate dehydrogenase [NAD(+)], cytoplasmic (GPD1)
2. CDP-DG(14:0/18:2(9Z,12Z)) + Glycerol 3-phosphate => PGP(14:0/18:2(9Z,12Z)) + Cytidine monophosphate; catalyst: CDP-diacylglycerol--glycerol-3-phosphate 3-phosphatidyltransferase, mitochondrial
3. Tetradecanoyl-CoA  + Glycerol 3-phosphate => Coenzyme A + LysoPA(14:0/0:0); catalyst: Glycerol-3-phosphate acyltransferase (GPAM), glycerol-3-phosphate acyltransferase
4. LysoPA(14:0/0:0) + Linoleoyl-CoA => Coenzyme A + PA(14:0/18:2(9Z,12Z)); catalyst: 1-Acyl-sn-glycerol-3-phosphate acyltransferase epsilon

## References
PMID 16678169, PMID 21173190, PMID 22409430, PMID 16460752, PMID 24549054, PMID 7772607, PMID 14702039, PMID 17974005